Model Exported from COBRA Toolbox (emilpaulitz/PCM): transport
Organism: an organism or community that the file does not name
82 reactions and 5 genes.

reaction | equation | compartment | EC | gene rule | PMID
t_CLT | gamma-L-Glutamyl-L-cysteine [chloroplast] => gamma-L-Glutamyl-L-cysteine [cytosol] | several | - | - | -
glycolate transporter | Glycolate [chloroplast] <=> Glycolate [cytosol] + photorespiration exchange constraint [chloroplast] | several | - | - | -
glycerate transporter | Glycerate [chloroplast] <=> D-glycerate [cytosol] + photorespiration exchange constraint [chloroplast] | several | - | - | -
t_MEX | Maltose [chloroplast] => Maltose [cytosol] | several | - | - | -
t_PPT | Orthophosphate [chloroplast] + Phosphoenolpyruvate [cytosol] <=> Orthophosphate [cytosol] + Phosphoenolpyruvate [chloroplast] | several | - | - | -
t_XPT_E4P | Orthophosphate [chloroplast] + D-Erythrose 4-phosphate [cytosol] => Orthophosphate [cytosol] + Erythrose 4-phosphate [chloroplast] | several | - | - | -
t_XPT_R5P | Orthophosphate [chloroplast] + D-Ribulose 5-phosphate [cytosol] => Orthophosphate [cytosol] + Ribulose 5-phosphate [chloroplast] | several | - | - | -
t_XPT_X5P | Orthophosphate [chloroplast] + D-Xylulose 5-phosphate [cytosol] => Orthophosphate [cytosol] + Xylulose 5-phosphate [chloroplast] | several | - | - | -
t_pGlcT | Glucose [chloroplast] => Glucose [cytosol] | several | - | - | -
AC diffusion | Acetate [cytosol] <=> Acetate [chloroplast] | several | - | - | -
Brittle1 protein transporter | Adenosine 5-monophosphate [chloroplast] => Adenosine 5-monophosphate [cytosol] | several | - | - | -
NAD transporter | Adenosine 5-monophosphate [chloroplast] + NAD+ [cytosol] <=> NAD+ [chloroplast] + Adenosine 5-monophosphate [cytosol] | several | - | - | -
Brittle1 protein transporter | Adenosine 5-diphosphate [chloroplast] => Adenosine 5-diphosphate [cytosol] | several | - | - | -
t_NTT | Adenosine 5-triphosphate [cytosol] + Adenosine 5-diphosphate [chloroplast] <=> Adenosine 5-triphosphate [chloroplast] + Adenosine 5-diphosphate [cytosol] | several | - | - | -
Brittle1 protein transporter | Adenosine 5-triphosphate [chloroplast] => Adenosine 5-triphosphate [cytosol] | several | - | - | -
Import Pi | 3 Adenosine 5-triphosphate [cytosol] + 3 H2O, water [cytosol] => 3 Adenosine 5-diphosphate [cytosol] + Orthophosphate [chloroplast] + 2 Orthophosphate [cytosol] + 3 H+, proton [chloroplast] | several | - | - | -
NAD transporter | Adenosine 5-diphosphate [chloroplast] + NAD+ [cytosol] <=> NAD+ [chloroplast] + Adenosine 5-diphosphate [cytosol] | several | - | - | -
transport, PC | H+, proton [cytosol] <=> H+, proton [chloroplast] | several | - | - | -
Tr_Pyr_H_hc | H+, proton [cytosol] + Pyruvate [cytosol] <=> Pyruvate [chloroplast] + H+, proton [chloroplast] | several | - | - | -
Tr_Pyr_Mal_hc | Pyruvate [chloroplast] + Malate [cytosol] <=> Malate [chloroplast] + Pyruvate [cytosol] | several | - | - | -
t_DiT1 | alpha-Ketoglutarate, 2-Oxoglutarate [cytosol] + Malate [chloroplast] => alpha-Ketoglutarate, 2-Oxoglutarate [chloroplast] + Malate [cytosol] | several | - | - | -
t_DiT2 | Glutamate [chloroplast] + Malate [cytosol] => Glutamate [cytosol] + Malate [chloroplast] | several | - | - | -
Glu importer | Glutamate [cytosol] => Glutamate [chloroplast] | several | - | - | -
t_DiT1b | Oxaloacetate [cytosol] + Malate [chloroplast] => Oxaloacetate [chloroplast] + Malate [cytosol] | several | - | - | -
Nucleotide transporter | Adenosine 5-triphosphate [cytosol] + Adenosine 5-diphosphate [chloroplast] + Orthophosphate [chloroplast] => Adenosine 5-triphosphate [chloroplast] + Adenosine 5-diphosphate [cytosol] + Orthophosphate [cytosol] | several | - | - | -
transport, CAs | N-Carbamoyl-L-aspartate [chloroplast] <=> N-Carbamoyl-L-aspartate [cytosol] | several | - | - | -
transport, CMP | Cytidine 5-monophosphate [chloroplast] <=> Cytidine 5-monophosphate [cytosol] | several | - | - | -
CO2 diffusion | CO2, carbon dioxide [cytosol] <=> CO2, carbon dioxide [chloroplast] | several | - | - | -
transport, Coenzyme-A | CoA [cytosol] <=> CoA [chloroplast] | several | - | - | -
transport, CTP | Cytidine triphosphate [cytosol] <=> Cytidine triphosphate [chloroplast] | several | - | - | -
Fum exporter | Fumarate [chloroplast] => Fumarate [cytosol] | several | - | - | -
transport, GDP | Guanosine diphosphate [cytosol] <=> Guanosine diphosphate [chloroplast] | several | - | - | -
G6P exporter | Orthophosphate [chloroplast] + beta-D-glucose 6-phosphate [cytosol] => Orthophosphate [cytosol] + beta-D-glucose 6-phosphate [chloroplast] | several | - | - | -
transport, GTP | Guanosine triphosphate [cytosol] <=> Guanosine triphosphate [chloroplast] | several | - | - | -
H2O diffusion | H2O, water [cytosol] <=> H2O, water [chloroplast] | several | - | - | -
H2S diffusion | Hydrosulfide [cytosol] <=> Hydrosulfide [chloroplast] | several | - | - | -
H-Cys exporter | Homocysteine [chloroplast] => Homocysteine [cytosol] | several | - | - | -
transport, MOB | 3-Methyl-2-oxobutanoate [chloroplast] <=> 3-Methyl-2-oxobutanoate [cytosol] | several | - | - | -
transport, NAR | Nicotinic acid ribonucleotide [chloroplast] <=> Nicotinic acid ribonucleotide [cytosol] | several | - | - | -
NAD transporter | NAD+ [cytosol] <=> NAD+ [chloroplast] | several | - | - | -
NO2 transporter | Nitrite [cytosol] => Nitrite [chloroplast] | several | - | - | -
O2 diffusion | O2, oxygen [cytosol] <=> O2, oxygen [chloroplast] | several | - | - | -
Phe exporter | Phenylalanine [chloroplast] => Phenylalanine [cytosol] | several | - | - | -
Polyol transporter 5 | D-Ribose [cytosol] => D-Ribose [chloroplast] | several | - | - | -
PRPP exporter | 5-Phosphoribosyl 1-pyrophosphate [chloroplast] => 5-Phosphoribosyl 1-pyrophosphate [cytosol] | several | - | - | -
Ser exporter | Serine [chloroplast] => Serine [cytosol] | several | - | - | -
SO4 diffusion | Sulfate [cytosol] <=> Sulfate [chloroplast] | several | - | - | -
TP/Pi translocator | Orthophosphate [cytosol] + Glyceraldehyde 3-phosphate [chloroplast] <=> Orthophosphate [chloroplast] + Glyceraldehyde 3-phosphate [cytosol] | several | - | - | -
TP/Pi translocator | Orthophosphate [cytosol] + Dihydroxyacetone phosphate [chloroplast] <=> Orthophosphate [chloroplast] + Dihydroxyacetone phosphate [cytosol] | several | - | - | -
transport, Uracil | H+, proton [cytosol] + Uracil [cytosol] => H+, proton [chloroplast] + Uracil [chloroplast] | several | - | - | -
transport, dAD | (R)-N6-dihydrolipoyl-L-lysyl-(protein) [cytosol] <=> (R)-N6-dihydrolipoyl-L-lysyl-(protein) [chloroplast] | several | - | - | -
transport, SA | Shikimate [chloroplast] <=> Shikimate [cytosol] | several | - | - | -
Lys exporter | Lysine [chloroplast] => Lysine [cytosol] | several | - | - | -
ABC Acyl Transporter D family member 2, chloroplastic | [FA0705] CoA 16:0 [Palmitoyl-CoA] [outerChloroplastEnvelopeMembrane] => [FA0705] CoA 16:0 [Palmitoyl-CoA] [cytosol] | several | - | - | -
ABC Acyl Transporter D family member 2, chloroplastic | [FA0705] CoA 18:0 [Stearoyl-CoA] [outerChloroplastEnvelopeMembrane] => [FA0705] CoA 18:0 [Stearoyl-CoA] [cytosol] | several | - | - | -
ABC Acyl Transporter D family member 2, chloroplastic | [FA0705] CoA 18:1(9Z) [Oleoyl-CoA] [outerChloroplastEnvelopeMembrane] => [FA0705] CoA 18:1(9Z) [Oleoyl-CoA] [cytosol] | several | - | - | -
protein FATTY ACID EXPORT 1, chloroplastic | [FA0101] FA 16:0 [chloroplast] => [FA0101] FA 16:0 [outerChloroplastEnvelopeMembrane] | several | - | - | -
protein FATTY ACID EXPORT 1, chloroplastic | [FA0101] FA 18:0 [chloroplast] => [FA0101] FA 18:0 [outerChloroplastEnvelopeMembrane] | several | - | - | -
Protein FATTY ACID EXPORT 1, chloroplastic | [FA0101] FA 18:1(9Z) [chloroplast] => [FA0101] FA 18:1(9Z) [outerChloroplastEnvelopeMembrane] | several | - | - | -
transport, PC | [GP0101] PC(16:0/18:2(9Z,12Z)) [cytosol] <=> [GP0101] PC(16:0/18:2(9Z,12Z)) [outerChloroplastEnvelopeMembrane] | several | - | - | -
transport, PC | [GP0101] PC(18:1(9Z)_18:2(9Z,12Z)) [cytosol] <=> [GP0101] PC(18:1(9Z)_18:2(9Z,12Z)) [outerChloroplastEnvelopeMembrane] | several | - | - | -
transport, PC | [GP0101] PC(18:2(9Z,12Z)/18:2(9Z,12Z)) [cytosol] <=> [GP0101] PC(18:2(9Z,12Z)/18:2(9Z,12Z)) [outerChloroplastEnvelopeMembrane] | several | - | - | -
transport, PA | [GP1001] PA(16:0/18:2(9Z,12Z)), eukaryotic [outerChloroplastEnvelopeMembrane] => [GP1001] PA(16:0/18:2(9Z,12Z)), eukaryotic [chloroplastMembrane] | several | - | At1g19800 and At1g27695 and lcl_JAAGAX010000016.1_prot_KAF2288341.1_1414 and At3g06960 and At3g20320 | -
transport, PA | [GP1001] PA(18:1(9Z)_18:2(9Z,12Z)) [outerChloroplastEnvelopeMembrane] => [GP1001] PA(18:1(9Z)_18:2(9Z,12Z)) [chloroplastMembrane] | several | - | At1g19800 and At1g27695 and lcl_JAAGAX010000016.1_prot_KAF2288341.1_1414 and At3g06960 and At3g20320 | -
transport, PA | [GP1001] PA(18:2(9Z,12Z)/18:2(9Z,12Z)) [outerChloroplastEnvelopeMembrane] => [GP1001] PA(18:2(9Z,12Z)/18:2(9Z,12Z)) [chloroplastMembrane] | several | - | At1g19800 and At1g27695 and lcl_JAAGAX010000016.1_prot_KAF2288341.1_1414 and At3g06960 and At3g20320 | -
fatty acid binding proteins | [FA0705] CoA 18:2(9Z,12Z) [Linoleoyl-CoA] [chloroplastMembrane] => [FA0705] CoA 18:2(9Z,12Z) [Linoleoyl-CoA] [cytosol] | several | - | - | -
fatty acid binding proteins | [FA0705] CoA 18:3(9Z,12Z,15Z) [Linolenoyl-CoA] [chloroplastMembrane] => [FA0705] CoA 18:3(9Z,12Z,15Z) [Linolenoyl-CoA] [cytosol] | several | - | - | -
transport, beta-GG | 3-beta-D-Galactosyl-sn-glycerol [chloroplast] <=> 3-beta-D-Galactosyl-sn-glycerol [cytosol] | several | - | - | -
transport, OPDA | [FA0201] FA 18:4;O [(15Z)-12-Oxophyto-10,15-dienoate] [chloroplastMembrane] <=> [FA0201] FA 18:4;O [(15Z)-12-Oxophyto-10,15-dienoate] [cytosol] | several | - | - | -
transport, tRNA | tRNA(Glu) [cytosol] <=> tRNA(Glu) [chloroplast] | several | - | - | -
adomet / adohcy exchange | S-Adenosylmethionine [chloroplast] + Adenosylhomocysteine [cytosol] <=> Adenosylhomocysteine [chloroplast] + S-Adenosylmethionine [cytosol] | several | - | - | -
Ammonia transporter | Ammonia [cytosol] => Ammonia [chloroplast] | several | - | - | -
Xanthoxin transporter, precursor for ABA production | Xanthoxin [chloroplast] => Xanthoxin [cytosol] | several | - | - | -
p-ABA transporter, precursor for THF production | 4-Aminobenzoate; p-ABA [chloroplast] => 4-Aminobenzoate; p-ABA [cytosol] + THF biosynthesis ex-/import constraint [chloroplast] | several | - | - | -
Tr_THF | 5,6,7,8-Tetrahydrofolate [cytosol] + THF biosynthesis ex-/import constraint [chloroplast] <=> 5,6,7,8-Tetrahydrofolate [chloroplast] | several | - | - | -
trans-zeatin riboside transporter, precursor for zeatin/cytokininin production | trans-Zeatin riboside [chloroplast] => trans-Zeatin riboside [cytosol] | several | - | - | -
riboflavin transporter | Riboflavin [chloroplast] => Riboflavin [cytosol] | several | - | - | -
2-Oxoglutaramate transporter | 2-Oxoglutaramate [cytosol] => 2-Oxoglutaramate [chloroplast] | several | - | - | -
2-Oxosuccinamate transporter | 2-Oxosuccinamate [cytosol] => 2-Oxosuccinamate [chloroplast] | several | - | - | -
t TPT DAP | Orthophosphate [cytosol] + Dihydroxyacetone phosphate [chloroplast] + 3-Phosphoglycerate [cytosol] => Orthophosphate [chloroplast] + Dihydroxyacetone phosphate [cytosol] + 3-Phosphoglycerate [chloroplast] | several | - | - | -
TP/Pi translocator | Orthophosphate [cytosol] + 3-Phosphoglycerate [chloroplast] <=> Orthophosphate [chloroplast] + 3-Phosphoglycerate [cytosol] | several | - | - | -
t TPT G3P | Orthophosphate [cytosol] + Glyceraldehyde 3-phosphate [chloroplast] + 3-Phosphoglycerate [cytosol] => Orthophosphate [chloroplast] + Glyceraldehyde 3-phosphate [cytosol] + 3-Phosphoglycerate [chloroplast] | several | - | - | -

Genes: At1g19800, At1g27695, lcl_JAAGAX010000016.1_prot_KAF2288341.1_1414, At3g06960, At3g20320